# Metabolic pathways - Bradyrhizobium diazoefficiens USDA 110 (part 9 of 10)
KEGG pathway bja01100
Organism: Bradyrhizobium diazoefficiens USDA 110 (Prokaryotes > Bacteria > Alphaproteobacteria > Bradyrhizobium)
Derived from the reference map by orthology, which does not show that the pathway is active here.

Further reactions:
Biotin <=> Biotinyl-5'-AMP. ATP + Biotin <=> Diphosphate + Biotinyl-5'-AMP (R01074, EC 6.3.4.15). Catalysed by BirA family transcriptional regulator, biotin operon repressor / biotin---[acetyl-CoA-carboxylase] ligase: birA (bll4903).
Biotinyl-5'-AMP <=> Holo-[carboxylase]. Biotinyl-5'-AMP + Apo-[carboxylase] <=> AMP + Holo-[carboxylase] (R05145, EC 6.3.4.15). Catalysed by BirA family transcriptional regulator, biotin operon repressor / biotin---[acetyl-CoA-carboxylase] ligase: birA.
(S)-Allantoin <=> (R)(-)-Allantoin (R03925, EC 5.1.99.3). Catalysed by allantoin racemase: bll3289, blr5577.
Allantoate <=> (S)-Ureidoglycine. Allantoate + H2O <=> (S)-Ureidoglycine + Ammonia + CO2 (R02423, EC 3.5.3.9). Catalysed by allantoate deiminase: bll6147.
(S)-Ureidoglycine <=> (S)-Ureidoglycolate. (S)-Ureidoglycine + H2O <=> (S)-Ureidoglycolate + Ammonia (R05554, EC 3.5.3.26). Catalysed by (S)-ureidoglycine aminohydrolase: blr0253.
Urea-1-carboxylate <=> CO2. Urea-1-carboxylate + H2O <=> 2 CO2 + 2 Ammonia (R00005, EC 3.5.1.54). Catalysed by allophanate hydrolase: bll1044, bll5806.
Urea <=> HCO3-. Urea + 2 H2O <=> HCO3- + 2 Ammonia (R13420, EC 3.5.1.5). Catalysed by urease subunit alpha: ureC (blr1457); urease subunit beta: ureB (blr1455); urease subunit gamma: ureA (blr1454).
HCO3- <=> CO2. HCO3- + H+ <=> CO2 + H2O (R10092, EC 4.2.1.1). Catalysed by carbonic anhydrase: icfA (bll2065), bll4863, bll4865, cah (blr0500); carbonic anhydrase: cah (bll1137).
alpha-Maltose 1-phosphate <=> Amylose. alpha-Maltose 1-phosphate + Amylose(n) <=> Orthophosphate + Amylose(n+2) (R09994, EC 2.4.99.16). Catalysed by starch synthase (maltosyl-transferring): blr6766.
Starch <=> Dextrin. Starch <=> Dextrin + Maltose (R02112, EC 3.2.1.1). Catalysed by maltose alpha-D-glucosyltransferase / alpha-amylase: bll0902, blr6767.
Maltodextrin <=> Maltose. Maltodextrin + H2O <=> Maltose (R11262, EC 3.2.1.1). Catalysed by maltose alpha-D-glucosyltransferase / alpha-amylase: bll0902, blr6767.
Maltose <=> D-Glucose. Maltose + H2O <=> 2 D-Glucose (R00028, EC 3.2.1.20). Catalysed by alpha-glucosidase: aglA.
Maltose <=> alpha,alpha-Trehalose (R01557, EC 5.4.99.16). Catalysed by maltose alpha-D-glucosyltransferase / alpha-amylase: bll0902, blr6767.
Maltose <=> D-Glucose. Amylose + n D-Glucose <=> n Maltose (R05196, EC 2.4.1.25). Catalysed by 4-alpha-glucanotransferase: bll6765.
4a-Hydroxytetrahydrobiopterin <=> Dihydrobiopterin. 4a-Hydroxytetrahydrobiopterin <=> Dihydrobiopterin + H2O (R04734, EC 4.2.1.96). Catalysed by 4a-hydroxytetrahydrobiopterin dehydratase: bll0532.
Tetrahydrobiopterin <=> 7,8-Dihydrobiopterin. Tetrahydrobiopterin + NADP+ <=> 7,8-Dihydrobiopterin + NADPH + H+ (R11765, EC 1.5.1.3). Catalysed by dihydrofolate reductase: folA.
Naringenin <=> Naringenin 7-O-beta-D-glucoside. Naringenin 7-O-beta-D-glucoside + H2O <=> Naringenin + beta-D-Glucose (R13081, EC 3.2.1.21). Catalysed by beta-glucosidase: bll6177, bgl, blr4657.
Tyramine <=> 4-Hydroxyphenylacetaldehyde. Tyramine + H2O + Oxygen <=> 4-Hydroxyphenylacetaldehyde + Ammonia + Hydrogen peroxide (R02382, EC 1.4.3.4). Catalysed by monoamine oxidase: blr0541.
(S)-4-Hydroxymandelonitrile <=> Dhurrin. Dhurrin + H2O <=> (S)-4-Hydroxymandelonitrile + beta-D-Glucose (R10035, EC 3.2.1.21). Catalysed by beta-glucosidase: bll6177, bgl, blr4657.
Galactosylceramide <=> Sulfatide. Sulfatide + H2O <=> Galactosylceramide + Sulfate (R04856, EC 3.1.6.1). Catalysed by arylsulfatase: bll4738, arsA (bll5074).
Reduced FMN <=> Dimethylbenzimidazole. Reduced FMN + Oxygen <=> Dimethylbenzimidazole + D-Erythrose 4-phosphate + H2O (R09083, EC 1.13.11.79). Catalysed by 5,6-dimethylbenzimidazole synthase: bll3254.
Reduced FMN <=> Prenylated FMNH2. Dimethylallyl phosphate + Reduced FMN <=> Prenylated FMNH2 + Orthophosphate (R11225, EC 2.5.1.129). Catalysed by flavin prenyltransferase: blr3530, blr7630.
2-Hydroxyhepta-2,4-dienedioate <=> 2,4-Dihydroxyhept-2-enedioate. 2-Hydroxyhepta-2,4-dienedioate + H2O <=> 2,4-Dihydroxyhept-2-enedioate (R06897, EC 4.2.1.-). Catalysed by 2-oxo-hept-3-ene-1,7-dioate hydratase: hpcG (bll2970), hpcG (blr1240).
2-Oxohept-3-enedioate <=> 2,4-Dihydroxyhept-2-enedioate. 2-Oxohept-3-enedioate + H2O <=> 2,4-Dihydroxyhept-2-enedioate (R04132, EC 4.2.1.-). Catalysed by 2-oxo-hept-3-ene-1,7-dioate hydratase: hpcG.
Formaldehyde <=> S-(Hydroxymethyl)glutathione. Glutathione + Formaldehyde <=> S-(Hydroxymethyl)glutathione (R06982, EC 4.4.1.22). Catalysed by S-(hydroxymethyl)glutathione synthase: blr6216.
S-(Hydroxymethyl)glutathione <=> S-Formylglutathione. S-(Hydroxymethyl)glutathione + NAD+ <=> S-Formylglutathione + NADH + H+ (R06983, EC 1.1.1.284). Catalysed by S-(hydroxymethyl)glutathione dehydrogenase / alcohol dehydrogenase: bll7898, bll7981, adhC.
S-Formylglutathione <=> Formate. S-Formylglutathione + H2O <=> Formate + Glutathione (R00527, EC 3.1.2.12). Catalysed by S-formylglutathione hydrolase: blr6186.
D-Galacturonate <=> D-Galactaro-1,5-lactone. D-Galacturonate + NAD+ <=> D-Galactaro-1,5-lactone + NADH + H+ (R10841, EC 1.1.1.203). Catalysed by uronate dehydrogenase: blr2818.
Methyl acetate <=> Acetate. Methyl acetate + H2O <=> Acetate + Methanol (R10705, EC 3.1.1.114). Catalysed by methyl acetate hydrolase: bll0805, blr6983.
Molybdoenzyme molybdenum cofactor <=> Guanylyl molybdenum cofactor. Molybdoenzyme molybdenum cofactor + GTP <=> Guanylyl molybdenum cofactor + Diphosphate (R11581, EC 2.7.7.77). Catalysed by molybdenum cofactor guanylyltransferase: mobA (bll2309).
Molybdoenzyme molybdenum cofactor <=> Cytidylyl molybdenum cofactor. Molybdoenzyme molybdenum cofactor + CTP <=> Cytidylyl molybdenum cofactor + Diphosphate (R11582, EC 2.7.7.76). Catalysed by molybdenum cofactor cytidylyltransferase: bll5659.
Dopamine <=> 3,4-Dihydroxyphenylacetaldehyde. Dopamine + H2O + Oxygen <=> 3,4-Dihydroxyphenylacetaldehyde + Ammonia + Hydrogen peroxide (R04300, EC 1.4.3.4). Catalysed by monoamine oxidase: blr0541.
3-Methoxytyramine <=> 3-Methoxy-4-hydroxyphenylacetaldehyde. 3-Methoxytyramine + H2O + Oxygen <=> 3-Methoxy-4-hydroxyphenylacetaldehyde + Hydrogen peroxide + Ammonia (R04890, EC 1.4.3.4). Catalysed by monoamine oxidase: blr0541.
5-Oxoproline <=> L-Glutamate. ATP + 5-Oxoproline + 2 H2O <=> ADP + Orthophosphate + L-Glutamate (R00251, EC 3.5.2.9). Catalysed by 5-oxoprolinase (ATP-hydrolysing) subunit A: blr3634, blr4568; 5-oxoprolinase (ATP-hydrolysing) subunit C: bll3636, blr3633.
Propanoate <=> Propanoyl-CoA. ATP + Propanoate + CoA <=> ADP + Orthophosphate + Propanoyl-CoA (R00920, EC 6.2.1.13). Catalysed by acetate---CoA ligase (ADP-forming): bll6376, blr3446.
Propanoate <=> Propanoyl-CoA. ATP + Propanoate + CoA <=> AMP + Diphosphate + Propanoyl-CoA (R00925, EC 6.2.1.1, 6.2.1.17). Catalysed by acetyl-CoA synthetase: bll7367, blr0107, blr0573, blr3958; propionyl-CoA synthetase: acs (blr1309).
Propanoate <=> Propanoyl-CoA. Acetyl-CoA + Propanoate <=> Acetate + Propanoyl-CoA (R00928, EC 2.8.3.1). Catalysed by propionate CoA-transferase: bll0888.
Propanoate <=> Propanoyl phosphate. ATP + Propanoate <=> ADP + Propanoyl phosphate (R01353, EC 2.7.2.1). Catalysed by acetate kinase: bll2517, ackA2.
D-Tagatose 6-phosphate <=> D-Tagatose 1,6-bisphosphate. D-Tagatose 6-phosphate + ATP <=> D-Tagatose 1,6-bisphosphate + ADP (R03236, EC 2.7.1.11). Catalysed by 6-phosphofructokinase 2: blr4659; ATP-dependent phosphofructokinase / diphosphate-dependent phosphofructokinase: bll2850.
D-Tagatose 1,6-bisphosphate <=> D-Glyceraldehyde 3-phosphate. D-Tagatose 1,6-bisphosphate <=> Glycerone phosphate + D-Glyceraldehyde 3-phosphate (R01069, EC 4.1.2.40). Catalysed by tagatose 1,6-diphosphate aldolase: bll6350.
D-Tagatose 6-phosphate <=> D-Tagatose 1,6-bisphosphate. CTP + D-Tagatose 6-phosphate <=> CDP + D-Tagatose 1,6-bisphosphate (R03237, EC 2.7.1.11). Catalysed by 6-phosphofructokinase 2: blr4659.
D-Tagatose 6-phosphate <=> D-Tagatose 1,6-bisphosphate. UTP + D-Tagatose 6-phosphate <=> UDP + D-Tagatose 1,6-bisphosphate (R03238, EC 2.7.1.11). Catalysed by 6-phosphofructokinase 2: blr4659.
D-Tagatose 6-phosphate <=> D-Tagatose 1,6-bisphosphate. ITP + D-Tagatose 6-phosphate <=> IDP + D-Tagatose 1,6-bisphosphate (R03239, EC 2.7.1.11). Catalysed by 6-phosphofructokinase 2: blr4659.
myo-Inositol 4-phosphate <=> myo-Inositol. myo-Inositol 4-phosphate + H2O <=> myo-Inositol + Orthophosphate (R01186, EC 3.1.3.25). Catalysed by myo-inositol-1(or 4)-monophosphatase: suhB, bll7518.
Glycerone <=> Glycerone phosphate. Phosphoenolpyruvate + Glycerone <=> Pyruvate + Glycerone phosphate (R01012, EC 2.7.1.121). Catalysed by phosphoenolpyruvate---glycerone phosphotransferase subunit DhaK: blr3577; phosphoenolpyruvate---glycerone phosphotransferase subunit DhaL: blr3572.
4-Aminobutyraldehyde <=> 4-Aminobutanoate. 4-Aminobutyraldehyde + NADP+ + H2O <=> 4-Aminobutanoate + NADPH + H+ (R01986, EC 1.2.1.3). Catalysed by aldehyde dehydrogenase (NAD+): bll6322, bll7607, blr2816, betB.
4-Aminobutyraldehyde <=> 4-Aminobutanoate. 4-Aminobutyraldehyde + NAD+ + H2O <=> 4-Aminobutanoate + NADH + H+ (R02549, EC 1.2.1.3). Catalysed by aldehyde dehydrogenase (NAD+): bll6322, bll7607, blr2816, betB.
L-Noradrenaline <=> 3,4-Dihydroxymandelaldehyde. L-Noradrenaline + H2O + Oxygen <=> 3,4-Dihydroxymandelaldehyde + Ammonia + Hydrogen peroxide (R02532, EC 1.4.3.4). Catalysed by monoamine oxidase: blr0541.
3,4-Dihydroxymandelaldehyde <=> L-Adrenaline. L-Adrenaline + H2O + Oxygen <=> 3,4-Dihydroxymandelaldehyde + Methylamine + Hydrogen peroxide (R02919, EC 1.4.3.4). Catalysed by monoamine oxidase: blr0541.
L-Metanephrine <=> 3-Methoxy-4-hydroxyphenylglycolaldehyde. L-Metanephrine + H2O + Oxygen <=> 3-Methoxy-4-hydroxyphenylglycolaldehyde + Hydrogen peroxide + Methylamine (R04894, EC 1.4.3.4). Catalysed by monoamine oxidase: blr0541.
3,4-Dihydroxymandelaldehyde <=> 3,4-Dihydroxyphenylethyleneglycol. 3,4-Dihydroxyphenylethyleneglycol + NAD+ <=> 3,4-Dihydroxymandelaldehyde + NADH + H+ (R04880, EC 1.1.1.1). Catalysed by alcohol dehydrogenase: bll4101, blr2780, blr4874; S-(hydroxymethyl)glutathione dehydrogenase / alcohol dehydrogenase: bll7898, bll7981, adhC; alcohol dehydrogenase, propanol-preferring: bll4101, blr2780, bll5655, blr6070.
L-Normetanephrine <=> 3-Methoxy-4-hydroxyphenylglycolaldehyde. L-Normetanephrine + H2O + Oxygen <=> 3-Methoxy-4-hydroxyphenylglycolaldehyde + Ammonia + Hydrogen peroxide (R04893, EC 1.4.3.4). Catalysed by monoamine oxidase: blr0541.
Creatinine <=> Creatine. Creatinine + H2O <=> Creatine (R01884, EC 3.5.2.10). Catalysed by creatinine amidohydrolase: blr0092.
Creatinine <=> N-Methylhydantoin. Creatinine + H2O <=> N-Methylhydantoin + Ammonia (R02922, EC 3.5.4.21). Catalysed by cytosine/creatinine deaminase: bll3847, bll7276; cytosine/creatinine deaminase: bll4780.
N-Methylhydantoin <=> N-Carbamoylsarcosine. ATP + N-Methylhydantoin + 2 H2O <=> ADP + Orthophosphate + N-Carbamoylsarcosine (R03187, EC 3.5.2.14). Catalysed by N-methylhydantoinase A: bll7180, blr3326, blr3621; N-methylhydantoinase B: bll7179, blr3327, blr3622.
L-Glutamate 5-semialdehyde <=> L-Glutamate. L-Glutamate 5-semialdehyde + NAD+ + H2O <=> L-Glutamate + NADH + H+ (R00245, EC 1.2.1.88). Catalysed by RHH-type transcriptional regulator, proline utilization regulon repressor / proline dehydrogenase / delta 1-pyrroline-5-carboxylate dehydrogenase: putA.
3'-Phosphoadenylyl sulfate <=> Adenylyl sulfate. 3'-Phosphoadenylyl sulfate + H2O <=> Adenylyl sulfate + Orthophosphate (R00508, EC 3.1.3.7). Catalysed by 3'(2'), 5'-bisphosphate nucleotidase: bll2190.
Parapyruvate <=> Pyruvate. Parapyruvate <=> 2 Pyruvate (R00008, EC 4.1.3.17). Catalysed by 4-hydroxy-4-methyl-2-oxoglutarate aldolase: menG (blr3642), blr3842.
Galactitol <=> D-Tagatose. Galactitol + NAD+ <=> D-Tagatose + NADH + H+ (R02928, EC 1.1.1.16). Catalysed by galactitol 2-dehydrogenase / sorbitol dehydrogenase: blr3225.
D-Galactose <=> D-Galactono-1,4-lactone. D-Galactose + NAD+ <=> D-Galactono-1,4-lactone + NADH + H+ (R01094, EC 1.1.1.48). Catalysed by D-galactose 1-dehydrogenase: blr3205.
D-Galactose <=> D-Galactono-1,4-lactone. D-Galactose + NADP+ <=> D-Galactono-1,4-lactone + NADPH + H+ (R01097, EC 1.1.1.48). Catalysed by D-galactose 1-dehydrogenase: blr3205.
sn-Glycerol 3-phosphate <=> Glycerone phosphate. sn-Glycerol 3-phosphate + NAD+ <=> Glycerone phosphate + NADH + H+ (R00842, EC 1.1.1.94). Catalysed by glycerol-3-phosphate dehydrogenase (NAD(P)+): gpsA (blr0568).
sn-Glycerol 3-phosphate <=> Glycerone phosphate. sn-Glycerol 3-phosphate + NADP+ <=> Glycerone phosphate + NADPH + H+ (R00844, EC 1.1.1.94). Catalysed by glycerol-3-phosphate dehydrogenase (NAD(P)+): gpsA.
sn-Glycerol 3-phosphate <=> Glycerol. ATP + Glycerol <=> ADP + sn-Glycerol 3-phosphate (R00847, EC 2.7.1.30). Catalysed by glycerol kinase: glpK (blr1410).
sn-Glycerol 3-phosphate <=> Glycerone phosphate. sn-Glycerol 3-phosphate + FAD <=> Glycerone phosphate + FADH2 (R00848, EC 1.1.5.3). Catalysed by glycerol-3-phosphate dehydrogenase: glpD (bll7106), glpD (blr2436).
sn-Glycerol 3-phosphate <=> 1-Acyl-sn-glycerol 3-phosphate. Acyl phosphate + sn-Glycerol 3-phosphate <=> 1-Acyl-sn-glycerol 3-phosphate + Orthophosphate (R12241, EC 2.3.1.275). Catalysed by acyl phosphate:glycerol-3-phosphate acyltransferase: blr5101.
1,2-Diacyl-sn-glycerol <=> Phosphatidate. ATP + 1,2-Diacyl-sn-glycerol <=> ADP + Phosphatidate (R02240, EC 2.7.1.107). Catalysed by diacylglycerol kinase (ATP): bsr3779.
1-Aminocyclopropane-1-carboxylate <=> 2-Oxobutanoate. 1-Aminocyclopropane-1-carboxylate + H2O <=> 2-Oxobutanoate + Ammonia (R00997, EC 3.5.99.7). Catalysed by 1-aminocyclopropane-1-carboxylate deaminase: blr0241.
Pectate <=> D-Galacturonate. Pectate + H2O <=> D-Galacturonate + Pectate (R01982, EC 3.2.1.15). Catalysed by polygalacturonase: blr1993.
4-Deoxy-L-threo-hex-4-enopyranuronate <=> 5-Dehydro-4-deoxy-D-glucuronate (R13196, EC 4.2.99.25). Catalysed by unsaturated pyranuronate lyase: bll0129.
Ethanolamine <=> Acetaldehyde. Ethanolamine <=> Acetaldehyde + Ammonia (R00749, EC 4.3.1.7). Catalysed by ethanolamine ammonia-lyase large subunit: blr2994; ethanolamine ammonia-lyase small subunit: blr2996.
CDP-diacylglycerol <=> Phosphatidylglycerophosphate. CDP-diacylglycerol + sn-Glycerol 3-phosphate <=> CMP + Phosphatidylglycerophosphate (R01801, EC 2.7.8.5). Catalysed by CDP-diacylglycerol---glycerol-3-phosphate 3-phosphatidyltransferase: pgsA (blr7471).
CDP-diacylglycerol + Phosphatidylglycerol <=> Cardiolipin. Phosphatidylglycerol + CDP-diacylglycerol <=> Cardiolipin + CMP (R02030, EC 2.7.8.41). Catalysed by cardiolipin synthase (CMP-forming): bll4124.
D-Glucose 6-phosphate <=> D-Glucose. ATP + D-Glucose <=> ADP + D-Glucose 6-phosphate (R00299, EC 2.7.1.2). Catalysed by glucokinase: blr4550, glk.
D-Glucose 6-phosphate <=> D-Fructose 6-phosphate (R00771, EC 5.3.1.9). Catalysed by transaldolase / glucose-6-phosphate isomerase: blr6758.
D-Ornithine <=> 5-Amino-2-oxopentanoic acid. D-Ornithine + 2-Oxo acid <=> 5-Amino-2-oxopentanoic acid + D-Amino acid (R02459, EC 2.6.1.21). Catalysed by D-alanine transaminase: bll7596.
Glutathione <=> Cys-Gly. Glutathione + H2O <=> Cys-Gly + L-Glutamate (R00494, EC 3.4.19.13). Catalysed by gamma-glutamyltranspeptidase / glutathione hydrolase: bll2229, ggt (bll2872), bll8231, ggt (blr0583), ggt (blr2404), ggt (blr7156).
Cys-Gly <=> Glycine + L-Cysteine. Cys-Gly + H2O <=> L-Cysteine + Glycine (R00899, EC 3.4.11.1). Catalysed by leucyl aminopeptidase: bll1431, pepA (blr4108).
Glutathione <=> (5-L-Glutamyl)-L-amino acid. Glutathione + L-Amino acid <=> Cys-Gly + (5-L-Glutamyl)-L-amino acid (R01262, EC 2.3.2.2). Catalysed by gamma-glutamyltranspeptidase / glutathione hydrolase: bll2229, ggt, bll8231.
Glutathione <=> R-S-Glutathione. RX + Glutathione <=> Halide + R-S-Glutathione (R03522, EC 2.5.1.18). Catalysed by glutathione S-transferase: bll0585, bll0715, bll0773, bll0999, attY (bll1162), bll4398, bll5167, bll5700, bll5800, bll6702, bll7404, bll7859, gst (blr2503), blr4332, blr5350, blr6664, blr7175, blr7418.
R-S-Glutathione <=> R-S-Cysteinylglycine. R-S-Glutathione + H2O <=> R-S-Cysteinylglycine + L-Glutamate (R03916, EC 2.3.2.2). Catalysed by gamma-glutamyltranspeptidase / glutathione hydrolase: bll2229, ggt, bll8231.
R-S-Cysteinylglycine <=> S-Substituted L-cysteine. R-S-Cysteinylglycine + H2O <=> S-Substituted L-cysteine + Glycine (R04951, EC 3.4.11.1). Catalysed by leucyl aminopeptidase: bll1431, pepA.
Glutathione disulfide <=> Glutathione. 2 Glutathione + NADP+ <=> Glutathione disulfide + NADPH + H+ (R00115, EC 1.8.1.7). Catalysed by glutathione reductase (NADPH): gor (blr3757).
Glutathione <=> 5-Oxoproline + Cys-Gly. Glutathione <=> Cys-Gly + 5-Oxoproline (R11861, EC 4.3.2.7). Catalysed by glutathione-specific gamma-glutamylcyclotransferase: chaC (bll1394), blr2119.
Glutathione disulfide <=> Glutathione. Hydrogen peroxide + 2 Glutathione <=> Glutathione disulfide + 2 H2O (R00274, EC 1.11.1.9). Catalysed by glutathione peroxidase: bll4149, bll6732.
Glutathione disulfide <=> Glutathione. 2 Glutathione + ROOH <=> Glutathione disulfide + H2O + ROH (R12578, EC 1.11.1.27). Catalysed by glutaredoxin/glutathione-dependent peroxiredoxin: bll1317.
L-Fuculose 1-phosphate <=> Glycerone phosphate. L-Fuculose 1-phosphate <=> Glycerone phosphate + (S)-Lactaldehyde (R02262, EC 4.1.2.17). Catalysed by L-fuculose-phosphate aldolase: bll6170, blr3542.
L-Fucose <=> L-Fucono-1,5-lactone. L-Fucose + NAD+ <=> L-Fucono-1,5-lactone + NADH + H+ (R08926, EC 1.1.1.122). Catalysed by D-threo-aldose 1-dehydrogenase: blr1124.
L-Fucono-1,5-lactone <=> L-Fuconate. L-Fucono-1,5-lactone + H2O <=> L-Fuconate (R10689, EC 3.1.1.120). Catalysed by L-fucono-1,5-lactonase: blr1125.
Nitroalkane <=> Nitrite. Ethylnitronate + Oxygen + Reduced FMN <=> Acetaldehyde + Nitrite + FMN + H2O (R00025, EC 1.13.12.16). Catalysed by nitronate monooxygenase: bll5091, bll5092, blr1327, blr1330.
Peptide <=> L-Proline. Peptide + H2O <=> L-Proline + Peptide (R00135, EC 3.4.11.5). Catalysed by proline iminopeptidase: pip (bll4403), pip (blr6740).
(R)-Malate <=> Pyruvate. (R)-Malate + NAD+ <=> Pyruvate + CO2 + NADH + H+ (R00215, EC 1.1.1.83). Catalysed by tartrate dehydrogenase/decarboxylase / D-malate dehydrogenase: blr2916, blr6570.
4-Carboxy-4-hydroxy-2-oxoadipate <=> Oxaloacetate. 4-Carboxy-4-hydroxy-2-oxoadipate <=> Oxaloacetate + Pyruvate (R00350, EC 4.1.3.17). Catalysed by 4-hydroxy-4-methyl-2-oxoglutarate aldolase: menG, blr3842.
4-Hydroxy-2-oxoglutarate <=> Glyoxylate. 4-Hydroxy-2-oxoglutarate <=> Pyruvate + Glyoxylate (R00470, EC 4.1.3.42). Catalysed by 2-dehydro-3-deoxyphosphogluconate aldolase / (4S)-4-hydroxy-2-oxoglutarate aldolase: kdgA.
L-Asparagine <=> L-Aspartate. L-Asparagine + H2O <=> L-Aspartate + Ammonia (R00485, EC 3.5.1.1). Catalysed by L-asparaginase: bll4950.
Formamide <=> Ammonia. Formamide + H2O <=> Formate + Ammonia (R00524, EC 3.5.1.49). Catalysed by formamidase: blr0972, blr6144.
Nitrile <=> Ammonia. Nitrile + 2 H2O <=> Carboxylate + Ammonia (R00540, EC 3.5.5.1). Catalysed by nitrilase: bll6402, nit.
L-Asparagine <=> L-Aspartate. ATP + L-Aspartate + L-Glutamine + H2O <=> AMP + Diphosphate + L-Asparagine + L-Glutamate (R00578, EC 6.3.5.4). Catalysed by asparagine synthase (glutamine-hydrolysing): bll6010, asnB (blr6298).
ITP <=> IMP. ITP + H2O <=> IMP + Diphosphate (R00720, EC 3.6.1.66). Catalysed by XTP/dITP diphosphohydrolase: bll0673; nucleoside triphosphate diphosphatase: bll4494.
ITP <=> IDP. ATP + IDP <=> ADP + ITP (R00722, EC 2.7.4.6). Catalysed by nucleoside-diphosphate kinase: ndk.
Ethanol <=> Acetaldehyde. Ethanol + NAD+ <=> Acetaldehyde + NADH + H+ (R00754, EC 1.1.1.1). Catalysed by alcohol dehydrogenase: bll4101, blr2780, blr4874; S-(hydroxymethyl)glutathione dehydrogenase / alcohol dehydrogenase: bll7898, bll7981, adhC; alcohol dehydrogenase, propanol-preferring: bll4101, blr2780, bll5655, blr6070.
D-Sorbitol <=> D-Fructose. D-Sorbitol + NAD+ <=> D-Fructose + NADH + H+ (R00875, EC 1.1.1.-). Catalysed by galactitol 2-dehydrogenase / sorbitol dehydrogenase: blr3225.
Dolichyl phosphate D-mannose <=> GDP-mannose + Dolichyl phosphate. GDP-mannose + Dolichyl phosphate <=> GDP + Dolichyl phosphate D-mannose (R01009, EC 2.4.1.83). Catalysed by dolichol-phosphate mannosyltransferase: bll5639.
D-Ribose <=> D-Ribose 5-phosphate. ATP + D-Ribose <=> ADP + D-Ribose 5-phosphate (R01051, EC 2.7.1.15). Catalysed by ribokinase: rbsK (bll2832), rbsK (blr1892).
ADP-ribose <=> D-Ribose 5-phosphate. ADP-ribose + H2O <=> AMP + D-Ribose 5-phosphate (R01054, EC 3.6.1.13, 3.6.1.-). Catalysed by ADP-ribose diphosphatase: nudF (blr2573).
O-Acetyl-L-homoserine <=> L-Homocysteine. O-Acetyl-L-homoserine + Hydrogen sulfide <=> L-Homocysteine + Acetate (R01287, EC 2.5.1.49). Catalysed by O-acetylhomoserine (thiol)-lyase: cysD, blr2078, blr2079.
Phenyllactate <=> Phenylpyruvate. Phenyllactate + NAD+ <=> Phenylpyruvate + NADH + H+ (R01370, EC 1.1.1.237). Catalysed by hydroxycarboxylate dehydrogenase B: bll2917.
Phenyllactate <=> Phenylpyruvate. Phenyllactate + NADP+ <=> Phenylpyruvate + NADPH + H+ (R01371, EC 1.1.1.237). Catalysed by hydroxycarboxylate dehydrogenase B: bll2917.
Acyl-[acyl-carrier protein] <=> trans-2,3-Dehydroacyl-[acyl-carrier protein]. Acyl-[acyl-carrier protein] + NADP+ <=> trans-2,3-Dehydroacyl-[acyl-carrier protein] + NADPH + H+ (R01404, EC 1.3.1.10). Catalysed by enoyl-[acyl-carrier protein] reductase I: fabI.
5-Methylcytosine <=> Thymine. 5-Methylcytosine + H2O <=> Thymine + Ammonia (R01411, EC 3.5.4.1). Catalysed by cytosine/creatinine deaminase: bll3847, bll7276; cytosine/creatinine deaminase: bll4780.
D-Xylose <=> D-Xylonolactone. D-Xylose + NAD+ <=> D-Xylonolactone + NADH + H+ (R01429, EC 1.1.1.175). Catalysed by D-xylose 1-dehydrogenase: bll3388, blr4846.
D-Xylonate <=> 2-Dehydro-3-deoxy-D-xylonate. D-Xylonate <=> 2-Dehydro-3-deoxy-D-xylonate + H2O (R02429, EC 4.2.1.82). Catalysed by xylonate dehydratase: bll3915.
D-Xylose <=> D-Xylulose (R01432, EC 5.3.1.5). Catalysed by xylose isomerase: xylA.
Cob(I)alamin <=> Cobamide coenzyme. ATP + Cob(I)alamin <=> Triphosphate + Cobamide coenzyme (R01492, EC 2.5.1.17). Catalysed by cob(I)alamin adenosyltransferase: blr1376; cob(I)alamin adenosyltransferase: cobO.
Deoxycytidine <=> dCMP. dCMP + H2O <=> Deoxycytidine + Orthophosphate (R01664, EC 3.1.3.5, 3.1.3.89). Catalysed by 5'-nucleotidase: bll2654; 5'/3'-nucleotidase: surE; 5'-nucleotidase: bll2552.
Butanoic acid <=> Butanoyl-CoA. Butanoyl-CoA + Acetate <=> Butanoic acid + Acetyl-CoA (R01179, EC 2.8.3.8). Catalysed by acetate CoA/acetoacetate CoA-transferase alpha subunit: pcaI; acetate CoA/acetoacetate CoA-transferase beta subunit: pcaJ.
Pyridoxal <=> Pyridoxamine. Pyridoxamine + H2O + Oxygen <=> Pyridoxal + Ammonia + Hydrogen peroxide (R01710, EC 1.4.3.5). Catalysed by pyridoxamine 5'-phosphate oxidase: pdxH.
Pyridoxal <=> Pyridoxine. Pyridoxine + Oxygen <=> Pyridoxal + Hydrogen peroxide (R01711, EC 1.4.3.5). Catalysed by pyridoxamine 5'-phosphate oxidase: pdxH.
(R)-S-Lactoylglutathione <=> (R)-Lactate. (R)-S-Lactoylglutathione + H2O <=> Glutathione + (R)-Lactate (R01736, EC 3.1.2.6). Catalysed by hydroxyacylglutathione hydrolase: bll0900, gloB (blr0222).
O-Acetyl-L-homoserine <=> L-Homoserine. Acetyl-CoA + L-Homoserine <=> CoA + O-Acetyl-L-homoserine (R01776, EC 2.3.1.31). Catalysed by homoserine O-acetyltransferase/O-succinyltransferase: bll7862, metX, blr6677; homoserine O-succinyltransferase/O-acetyltransferase: bll0244.
Quinate <=> 3-Dehydroquinate. Quinate + NAD+ <=> 3-Dehydroquinate + NADH + H+ (R01872, EC 1.1.1.24). Catalysed by quinate/shikimate dehydrogenase (NAD+): aroE.
O-Acetyl-L-homoserine <=> L-Homocysteine. O-Acetyl-L-homoserine + Thiosulfate + Thioredoxin + H+ <=> L-Homocysteine + Sulfite + Thioredoxin disulfide + Acetate (R02026). Catalysed by O-acetylhomoserine (thiol)-lyase: cysD, blr2078, blr2079.
Imidazole-4-acetaldehyde <=> Imidazole-4-acetate. Imidazole-4-acetaldehyde + NAD+ + H2O <=> Imidazole-4-acetate + NADH + H+ (R04065, EC 1.2.1.3). Catalysed by aldehyde dehydrogenase (NAD+): bll6322, bll7607, blr2816, betB.
N-Methylhistamine <=> Methylimidazole acetaldehyde. N-Methylhistamine + H2O + Oxygen <=> Methylimidazole acetaldehyde + Ammonia + Hydrogen peroxide (R04674, EC 1.4.3.4). Catalysed by monoamine oxidase: blr0541.
Nicotinamide-beta-riboside <=> Nicotinamide D-ribonucleotide. Nicotinamide D-ribonucleotide + H2O <=> Nicotinamide-beta-riboside + Orthophosphate (R02323, EC 3.1.3.5). Catalysed by 5'-nucleotidase: bll2654; 5'/3'-nucleotidase: surE.
Nicotinamide D-ribonucleotide <=> NAD+. NAD+ + H2O <=> AMP + Nicotinamide D-ribonucleotide (R00103, EC 3.6.1.22, 3.6.1.9). Catalysed by NAD+ diphosphatase: blr8123; nucleoside triphosphate diphosphatase: bll4494.
Nicotinamide D-ribonucleotide <=> NAD+. ATP + Nicotinamide D-ribonucleotide <=> Diphosphate + NAD+ (R00137, EC 2.7.7.18). Catalysed by nicotinate-nucleotide adenylyltransferase: nadD.
Nicotinamide D-ribonucleotide <=> Nicotinate D-ribonucleotide. Nicotinamide D-ribonucleotide + H2O <=> Nicotinate D-ribonucleotide + Ammonia (R02322, EC 3.5.1.42). Catalysed by nicotinamide-nucleotide amidase: bll4484.
2-Dehydro-3-deoxy-L-rhamnonate <=> 2,4-Diketo-3-deoxy-L-fuconate. 2-Dehydro-3-deoxy-L-rhamnonate + NAD+ <=> 2,4-Diketo-3-deoxy-L-fuconate + NADH + H+ (R11339, EC 1.1.1.401). Catalysed by 2-dehydro-3-deoxy-L-rhamnonate dehydrogenase (NAD+): bll3655, fabG (bll3913), bll6359.
Deoxyuridine <=> dUMP. dUMP + H2O <=> Deoxyuridine + Orthophosphate (R02102, EC 3.1.3.5, 3.1.3.89). Catalysed by 5'-nucleotidase: bll2654; 5'/3'-nucleotidase: surE; 5'-nucleotidase: bll2552.
Deoxyuridine <=> Uracil. Deoxyuridine + Orthophosphate <=> Uracil + 2-Deoxy-D-ribose 1-phosphate (R02484, EC 2.4.2.4). Catalysed by thymidine phosphorylase: bll3117.
(R)-Lactaldehyde <=> Methylglyoxal. (R)-Lactaldehyde + NAD+ <=> Methylglyoxal + NADH + H+ (R02527, EC 1.1.1.79). Catalysed by glyoxylate/hydroxypyruvate reductase: bll6710, blr7172.
(R)-S-Lactoylglutathione <=> Methylglyoxal. (R)-S-Lactoylglutathione <=> Glutathione + Methylglyoxal (R02530, EC 4.4.1.5). Catalysed by lactoylglutathione lyase: gloA (bll4399), lguL (blr7489).
beta-D-Fructose 6-phosphate <=> alpha-D-Glucose 6-phosphate. alpha-D-Glucose 6-phosphate <=> beta-D-Fructose 6-phosphate (R02740, EC 5.3.1.9). Catalysed by transaldolase / glucose-6-phosphate isomerase: blr6758.
2-Deoxy-D-ribose 5-phosphate <=> Deoxyribose. 2-Deoxy-D-ribose 5-phosphate + ADP <=> Deoxyribose + ATP (R02750, EC 2.7.1.15). Catalysed by ribokinase: rbsK.
3-Oxoacyl-[acyl-carrier protein] <=> (3R)-3-Hydroxyacyl-[acyl-carrier protein]. (3R)-3-Hydroxyacyl-[acyl-carrier protein] + NADP+ <=> 3-Oxoacyl-[acyl-carrier protein] + NADPH + H+ (R02767, EC 1.1.1.100). Catalysed by 3-oxoacyl-[acyl-carrier protein] reductase: bll1230, bdhA, fabG, bll4020, bll7782, bll7880, bll7886, blr1495, blr3451, blr5634, blr5975, blr6288, blr7888.
(3R)-3-Hydroxyacyl-[acyl-carrier protein] <=> trans-2,3-Dehydroacyl-[acyl-carrier protein]. (3R)-3-Hydroxyacyl-[acyl-carrier protein] <=> trans-2,3-Dehydroacyl-[acyl-carrier protein] + H2O (R10208, EC 4.2.1.59). Catalysed by 3-hydroxyacyl-[acyl-carrier protein] dehydratase / trans-2-decenoyl-[acyl-carrier protein] isomerase: fabA; 3-hydroxyacyl-[acyl-carrier-protein] dehydratase: bll3810, fabZ.
UDP-N-acetylmuramoyl-L-alanine <=> UDP-N-acetylmuramoyl-L-alanyl-D-glutamate. ATP + UDP-N-acetylmuramoyl-L-alanine + D-Glutamate <=> ADP + Orthophosphate + UDP-N-acetylmuramoyl-L-alanyl-D-glutamate (R02783, EC 6.3.2.9). Catalysed by UDP-N-acetylmuramoylalanine--D-glutamate ligase: murD (bll6604).
UDP-N-acetylmuramoyl-L-alanyl-gamma-D-glutamyl-L-lysine <=> UDPMurNAc(oyl-L-Ala-D-gamma-Glu-L-Lys-D-Ala-D-Ala). ATP + UDP-N-acetylmuramoyl-L-alanyl-gamma-D-glutamyl-L-lysine + D-Alanyl-D-alanine <=> ADP + Orthophosphate + UDPMurNAc(oyl-L-Ala-D-gamma-Glu-L-Lys-D-Ala-D-Ala) (R04573, EC 6.3.2.10). Catalysed by UDP-N-acetylmuramoyl-tripeptide--D-alanyl-D-alanine ligase: bll6606.
UDPMurNAc(oyl-L-Ala-D-gamma-Glu-L-Lys-D-Ala-D-Ala) <=> MurAc(oyl-L-Ala-D-gamma-Glu-L-Lys-D-Ala-D-Ala)-diphospho-undecaprenol. UDPMurNAc(oyl-L-Ala-D-gamma-Glu-L-Lys-D-Ala-D-Ala) + di-trans,poly-cis-Undecaprenyl phosphate <=> UMP + MurAc(oyl-L-Ala-D-gamma-Glu-L-Lys-D-Ala-D-Ala)-diphospho-undecaprenol (R05629, EC 2.7.8.13). Catalysed by phospho-N-acetylmuramoyl-pentapeptide-transferase: mraY.
